One subsystem of model_modified (SysBioChalmers/EnzymeConstrained_humanModels), a genome-scale metabolic model of Homo sapiens: 17 reactions and 19 genes.

1. HMR_8546
   (13E)-11alpha-hydroxy-9,15-dioxoprost-13-enoate + H+ + NADPH <=> NADP+ + prostaglandin E1  (cytosol)
   Genes: DHRS4 or CBR1 or CBR3

2. HMR_8548, EC 2.3.2.2
   H2O + leukotriene C4 <=> glutamate + LTD4  (endoplasmic reticulum)
   Genes: GGT1 or GGT7

3. HMR_8552
   H2O + LTD4 <=> glycine + leukotriene E4  (cytosol)

4. HMR_8557, EC 1.14.99.1
   arachidonate + H+ + NADPH + 2 O2 => H2O + NADP+ + prostaglandin H2  (cytosol)
   Genes: PTGS1

5. HMR_8558, EC 1.14.99.1
   arachidonate + H+ + NADPH + 2 O2 => H2O + NADP+ + prostaglandin H2  (endoplasmic reticulum)
   Genes: PTGS1

6. HMR_8559, EC 5.3.99.2
   prostaglandin D2 <=> prostaglandin H2  (endoplasmic reticulum)
   Genes: PTGDS

7. HMR_8560, EC 5.3.99.3
   prostaglandin E2 <=> prostaglandin H2  (endoplasmic reticulum)
   Genes: PTGES3 or PTGES2 or PTGES

8. Long-Chain-Fatty-Acid- Coenzyme A Ligase, EC 6.2.1.3
   6,7-dihydro-5-oxo-12-epi-LTB4 + ATP + CoA <=> 5-oxo-12(R)-hydroxy-eicosa-(8E,10E,14Z)-trienoyl-CoA + AMP + PPi  (mitochondria)
   Genes: ACSL4 or ACSL3 or ACSL1 or ACSL5
   Evidence: PMID 9784915

9. Long-Chain-Fatty-Acid- Coenzyme A Ligase, EC 6.2.1.3
   6,7-dihydro-5-oxo-12-epi-LTB4 + ATP + CoA <=> 5-oxo-12(R)-hydroxy-eicosa-(8E,10E,14Z)-trienoyl-CoA + AMP + PPi  (endoplasmic reticulum)
   Genes: ACSL4 or ACSL3 or SLC27A2 or ACSL1 or ACSL5
   Evidence: PMID 9784915

10. Long-Chain-Fatty-Acid- Coenzyme A Ligase, EC 6.2.1.3
   6,7-dihydro-5-oxo-12-epi-LTB4 + ATP + CoA <=> 5-oxo-12(R)-hydroxy-eicosa-(8E,10E,14Z)-trienoyl-CoA + AMP + PPi  (peroxisome)
   Genes: ACSL4 or ACSL3 or SLC27A2 or ACSL1 or ACSL5
   Evidence: PMID 9784915

11. Long-Chain-Fatty-Acid- Coenzyme A Ligase, EC 6.2.1.3
   10,11-dihydro-12-epi-LTB4 + ATP + CoA <=> 10,11-dihydro-LTB4-CoA + AMP + PPi  (mitochondria)
   Genes: ACSL4 or ACSL3 or ACSL1 or ACSL5
   Evidence: PMID 9784915

12. Long-Chain-Fatty-Acid- Coenzyme A Ligase, EC 6.2.1.3
   ATP + CoA + 10,11-dihydro-12-epi-LTB4 <=> 10,11-dihydro-LTB4-CoA + AMP + PPi  (endoplasmic reticulum)
   Genes: ACSL4 or ACSL3 or SLC27A2 or ACSL1 or ACSL5
   Evidence: PMID 9784915

13. Long-Chain-Fatty-Acid- Coenzyme A Ligase, EC 6.2.1.3
   10,11-dihydro-12-epi-LTB4 + ATP + CoA <=> 10,11-dihydro-LTB4-CoA + AMP + PPi  (peroxisome)
   Genes: ACSL4 or ACSL3 or SLC27A2 or ACSL1 or ACSL5
   Evidence: PMID 9784915

14. Acyl Coenzyme A Oxidase, EC 1.3.3.6
   O2 + omega-COOH-dinor-LTE4-CoA => 18-COOH-(16E)-dinor-LTE5-CoA + H2O2  (peroxisome)
   Genes: ACAA1 or ACOX3 or ACOX1
   Evidence: PMID 12054595

15. Formation of 15-Keto-Prostaglandin F2A, EC 1.1.1.141, 1.1.1.196
   NAD+ + prostaglandin F2alpha <=> H+ + NADH + 15-Keto-Prostaglandin F2A  (cytosol)
   Genes: HPGD
   Evidence: PMID 21962087

16. Formation of Thromboxane B2
   H2O + thromboxane A2 <=> Thromboxane B2  (cytosol)
   Evidence: PMID 21962087

17. NAD Dependent 11-Hydroxythromboxane B2 Dehydrogenase
   NAD+ + Thromboxane B2 => 11-dehydro-thromboxane B2 + H+ + NADH  (cytosol)

Subsystem: Eicosanoid metabolism